A KEGG organism pathway
Organism: Sediminicola sp. YIK13 (Prokaryotes > Bacteria > Bacteroidota > Sediminicola)
The steps and any description are KEGG's general ones. This genome's genes are matched to them by orthology.

Reaction sequence 1
(1) ADP => dADP. dADP + Thioredoxin disulfide + H2O <=> Thioredoxin + ADP (R02017, EC 1.17.4.1). Catalysed by ribonucleoside-diphosphate reductase alpha chain: SB49_08185, SB49_11290; ribonucleoside-diphosphate reductase beta chain: SB49_11295.
(2) dADP <=> dATP. ATP + dADP <=> ADP + dATP (R01137, EC 2.7.4.6). Catalysed by nucleoside-diphosphate kinase: SB49_06620.
(3) New starting compound: GDP => dGDP. dGDP + Thioredoxin disulfide + H2O <=> GDP + Thioredoxin (R02019, EC 1.17.4.1). Catalysed by ribonucleoside-diphosphate reductase alpha chain: SB49_08185, SB49_11290; ribonucleoside-diphosphate reductase beta chain: SB49_11295.
(4) dGDP <=> dGTP. ATP + dGDP <=> ADP + dGTP (R01857, EC 2.7.4.6). Catalysed by nucleoside-diphosphate kinase: SB49_06620.
(5) New starting compound: CDP => dCDP. dCDP + Thioredoxin disulfide + H2O <=> Thioredoxin + CDP (R02024, EC 1.17.4.1). Catalysed by ribonucleoside-diphosphate reductase alpha chain: SB49_08185, SB49_11290; ribonucleoside-diphosphate reductase beta chain: SB49_11295.
(6) dCDP <=> dCTP. ATP + dCDP <=> ADP + dCTP (R02326, EC 2.7.4.6). Catalysed by nucleoside-diphosphate kinase: SB49_06620.
(7) New starting compound: UDP <=> dUDP. dUDP + Thioredoxin disulfide + H2O <=> Thioredoxin + UDP (R02018, EC 1.17.4.1). Catalysed by ribonucleoside-diphosphate reductase alpha chain: SB49_08185, SB49_11290; ribonucleoside-diphosphate reductase beta chain: SB49_11295.
(8) dUDP <=> dUTP. ATP + dUDP <=> ADP + dUTP (R02331, EC 2.7.4.6). Catalysed by nucleoside-diphosphate kinase: SB49_06620.

Reaction sequence 2
(1) IMP => Xanthosine 5'-phosphate. IMP + NAD+ + H2O <=> Xanthosine 5'-phosphate + NADH + H+ (R01130, EC 1.1.1.205). Catalysed by IMP dehydrogenase: SB49_07155.
(2) Xanthosine 5'-phosphate => GMP. ATP + Xanthosine 5'-phosphate + Ammonia <=> AMP + Diphosphate + GMP (R01230, EC 6.3.5.2). Catalysed by GMP synthase (glutamine-hydrolysing): guaA (SB49_01715). Alternatively: ATP + Xanthosine 5'-phosphate + L-Glutamine + H2O <=> AMP + Diphosphate + GMP + L-Glutamate (R01231, EC 6.3.5.2). Catalysed by GMP synthase (glutamine-hydrolysing): guaA.
(3) GMP <=> GDP. ATP + GMP <=> ADP + GDP (R00332, EC 2.7.4.8). Catalysed by guanylate kinase: SB49_11225.
(4) GDP <=> GTP. ATP + GDP <=> ADP + GTP (R00330, EC 2.7.4.6). Catalysed by nucleoside-diphosphate kinase: SB49_06620.

Reaction sequence 3
(1) UMP <=> UDP. ATP + UMP <=> ADP + UDP (R00158, EC 2.7.4.22). Catalysed by uridylate kinase: pyrH (SB49_14550).
(2) UDP <=> UTP. ATP + UDP <=> ADP + UTP (R00156, EC 2.7.4.6). Catalysed by nucleoside-diphosphate kinase: SB49_06620.
(3) UTP => CTP. ATP + UTP + Ammonia <=> ADP + Orthophosphate + CTP (R00571, EC 6.3.4.2). Catalysed by CTP synthase: SB49_01735. Alternatively: ATP + UTP + L-Glutamine + H2O <=> ADP + Orthophosphate + CTP + L-Glutamate (R00573, EC 6.3.4.2). Catalysed by CTP synthase: SB49_01735.
(4) CTP <=> CDP. ATP + CDP <=> ADP + CTP (R00570, EC 2.7.4.6). Catalysed by nucleoside-diphosphate kinase: SB49_06620.

Reaction sequence 4
(1) IMP => N6-(1,2-Dicarboxyethyl)-AMP. GTP + IMP + L-Aspartate <=> GDP + Orthophosphate + N6-(1,2-Dicarboxyethyl)-AMP (R01135, EC 6.3.4.4). Catalysed by adenylosuccinate synthase: SB49_06695.
(2) N6-(1,2-Dicarboxyethyl)-AMP => AMP. N6-(1,2-Dicarboxyethyl)-AMP <=> Fumarate + AMP (R01083, EC 4.3.2.2). Catalysed by adenylosuccinate lyase: SB49_05725.
(3) AMP <=> ADP. ATP + AMP <=> 2 ADP (R00127, EC 2.7.4.3). Catalysed by adenylate kinase: SB49_08930.
(4) ADP <=> ATP. ATP + NDP <=> ADP + Nucleoside triphosphate (R00331, EC 2.7.4.6). Catalysed by nucleoside-diphosphate kinase: SB49_06620.

Reaction sequence 5 (genes listed for only part of it)
(1) UDP <=> dUDP. Reaction R02018 (SB49_08185, SB49_11290, SB49_11295), as in step 7 of reaction sequence 1.
(2) dUDP <=> dUTP. Reaction R02331 (SB49_06620), as in step 8 of reaction sequence 1.
(3) dUTP => dUMP. dUTP + H2O <=> dUMP + Diphosphate (R02100, EC 3.6.1.23). Catalysed by dUTP diphosphatase: SB49_11755.
(4) dUMP => dTMP. dUMP + 5,10-Methylenetetrahydrofolate <=> Dihydrofolate + dTMP (R02101, EC 2.1.1.45). Catalysed by thymidylate synthase: SB49_15125.
(5) dTMP => dTDP. Reaction R02094. No gene is listed for this step.
(6) dTDP <=> dTTP. ATP + dTDP <=> ADP + dTTP (R02093, EC 2.7.4.6). Catalysed by nucleoside-diphosphate kinase: SB49_06620.

Reaction sequence 6 (genes listed for only part of it)
(1) GMP => Guanosine. GMP + H2O <=> Guanosine + Orthophosphate (R01227, EC 3.1.3.5). Catalysed by 5'-nucleotidase: SB49_05395; 5'/3'-nucleotidase: SB49_09680.
(2) Guanosine <=> Guanine. Guanosine + Orthophosphate <=> Guanine + alpha-D-Ribose 1-phosphate (R02147, EC 2.4.2.1). Catalysed by purine-nucleoside phosphorylase: SB49_09785; purine-nucleoside phosphorylase: SB49_02985.
(3) Guanine => Xanthine. Guanine + H2O <=> Xanthine + Ammonia (R01676, EC 3.5.4.3). Catalysed by guanine deaminase: SB49_12285.
(4) Xanthine => Urate. Reaction R02103 or R02107. No gene is listed for this step.

Further reactions
IMP => Inosine. IMP + H2O <=> Inosine + Orthophosphate (R01126, EC 3.1.3.5). Catalysed by 5'-nucleotidase: SB49_05395; 5'/3'-nucleotidase: SB49_09680.
AMP => Adenosine. AMP + H2O <=> Adenosine + Orthophosphate (R00183, EC 3.1.3.5). Catalysed by 5'-nucleotidase: SB49_05395; 5'/3'-nucleotidase: SB49_09680.
Inosine <=> Hypoxanthine. Inosine + Orthophosphate <=> Hypoxanthine + alpha-D-Ribose 1-phosphate (R01863, EC 2.4.2.1). Catalysed by purine-nucleoside phosphorylase: SB49_09785; purine-nucleoside phosphorylase: SB49_02985.
Adenine => Hypoxanthine. Adenine + H2O <=> Hypoxanthine + Ammonia (R01244, EC 3.5.4.2). Catalysed by adenine deaminase: SB49_12570.
GMP => IMP. IMP + Ammonia + NADP+ <=> GMP + NADPH + H+ (R01134, EC 1.7.1.7). Catalysed by GMP reductase: SB49_01770.
dGTP => Deoxyguanosine. dGTP + H2O <=> Deoxyguanosine + Triphosphate (R01856, EC 3.1.5.1). Catalysed by dGTPase: SB49_11160.
dGMP => Deoxyguanosine. dGMP + H2O <=> Deoxyguanosine + Orthophosphate (R01968, EC 3.1.3.5). Catalysed by 5'-nucleotidase: SB49_05395; 5'/3'-nucleotidase: SB49_09680.
Deoxyguanosine <=> Guanine. Deoxyguanosine + Orthophosphate <=> Guanine + 2-Deoxy-D-ribose 1-phosphate (R01969, EC 2.4.2.1). Catalysed by purine-nucleoside phosphorylase: SB49_09785; purine-nucleoside phosphorylase: SB49_02985.
dGMP <=> dGDP. ATP + dGMP <=> ADP + dGDP (R02090, EC 2.7.4.8). Catalysed by guanylate kinase: SB49_11225.
Uracil => UMP. UMP + Diphosphate <=> Uracil + 5-Phospho-alpha-D-ribose 1-diphosphate (R00966, EC 2.4.2.9). Catalysed by uracil phosphoribosyltransferase: SB49_02975; pyrimidine operon attenuation protein / uracil phosphoribosyltransferase: SB49_01510, SB49_01930.
UMP => Uridine. UMP + H2O <=> Uridine + Orthophosphate (R00963, EC 3.1.3.5). Catalysed by 5'-nucleotidase: SB49_05395; 5'/3'-nucleotidase: SB49_09680.
Uridine => UMP. ATP + Uridine <=> ADP + UMP (R00964, EC 2.7.1.48). Catalysed by uridine kinase: SB49_06515.
Uridine => UMP. GTP + Uridine <=> GDP + UMP (R00968, EC 2.7.1.48). Catalysed by uridine kinase: SB49_06515.
Uridine <=> Uracil. Uridine + Orthophosphate <=> Uracil + alpha-D-Ribose 1-phosphate (R01876, EC 2.4.2.3). Catalysed by uridine phosphorylase: SB49_03720.
CMP => Cytidine. CMP + H2O <=> Cytidine + Orthophosphate (R00511, EC 3.1.3.5). Catalysed by 5'-nucleotidase: SB49_05395; 5'/3'-nucleotidase: SB49_09680.
Cytidine => CMP. ATP + Cytidine <=> ADP + CMP (R00513, EC 2.7.1.48). Catalysed by uridine kinase: SB49_06515.
CMP <=> CDP. ATP + CMP <=> ADP + CDP (R00512, EC 2.7.4.25). Catalysed by CMP/dCMP kinase: SB49_01915.
Cytidine => CMP. GTP + Cytidine <=> GDP + CMP (R00517, EC 2.7.1.48). Catalysed by uridine kinase: SB49_06515.
Cytidine => Uridine. Cytidine + H2O <=> Uridine + Ammonia (R01878, EC 3.5.4.5). Catalysed by cytidine deaminase: SB49_09040.
dCMP => dUMP. dCMP + H2O <=> dUMP + Ammonia (R01663, EC 3.5.4.12). Catalysed by dCMP deaminase: SB49_11330.
dUMP => Deoxyuridine. dUMP + H2O <=> Deoxyuridine + Orthophosphate (R02102, EC 3.1.3.5). Catalysed by 5'-nucleotidase: SB49_05395; 5'/3'-nucleotidase: SB49_09680.
Deoxyuridine => dUMP. ATP + Deoxyuridine <=> ADP + dUMP (R02099, EC 2.7.1.21). Catalysed by thymidine kinase: SB49_12550.
dCMP => Deoxycytidine. dCMP + H2O <=> Deoxycytidine + Orthophosphate (R01664, EC 3.1.3.5). Catalysed by 5'-nucleotidase: SB49_05395; 5'/3'-nucleotidase: SB49_09680.
Deoxycytidine => dCMP. ATP + Deoxycytidine <=> ADP + dCMP (R01666, EC 2.7.1.74). Catalysed by deoxyadenosine/deoxycytidine kinase: SB49_15170.
dCMP <=> dCDP. ATP + dCMP <=> ADP + dCDP (R01665, EC 2.7.4.25). Catalysed by CMP/dCMP kinase: SB49_01915.
Deoxycytidine => Deoxyuridine. Deoxycytidine + H2O <=> Deoxyuridine + Ammonia (R02485, EC 3.5.4.5). Catalysed by cytidine deaminase: SB49_09040.
dTMP => Thymidine. dTMP + H2O <=> Thymidine + Orthophosphate (R01569, EC 3.1.3.5). Catalysed by 5'-nucleotidase: SB49_05395; 5'/3'-nucleotidase: SB49_09680.
Thymidine => dTMP. ATP + Thymidine <=> ADP + dTMP (R01567, EC 2.7.1.21). Catalysed by thymidine kinase: SB49_12550.
dTTP => dTMP. dTTP + H2O <=> dTMP + Diphosphate (R11323, EC 3.6.1.-). Catalysed by nucleoside triphosphate pyrophosphatase: SB49_02850.
Adenosine <=> Adenine. Adenosine + Orthophosphate <=> Adenine + alpha-D-Ribose 1-phosphate (R01561, EC 2.4.2.1). Catalysed by purine-nucleoside phosphorylase: SB49_09785; purine-nucleoside phosphorylase: SB49_02985.
Xanthosine 5'-phosphate => Xanthosine. Xanthosine 5'-phosphate + H2O <=> Xanthosine + Orthophosphate (R02719, EC 3.1.3.5). Catalysed by 5'-nucleotidase: SB49_05395; 5'/3'-nucleotidase: SB49_09680.
Xanthosine <=> Xanthine. Xanthosine + Orthophosphate <=> Xanthine + alpha-D-Ribose 1-phosphate (R02297, EC 2.4.2.1). Catalysed by purine-nucleoside phosphorylase: SB49_09785; purine-nucleoside phosphorylase: SB49_02985.
UTP => UMP. UTP + H2O <=> UMP + Diphosphate (R00662, EC 3.6.1.-). Catalysed by nucleoside triphosphate pyrophosphatase: SB49_02850.
CTP => CMP. CTP + H2O <=> CMP + Diphosphate (R00515, EC 3.6.1.-). Catalysed by nucleoside triphosphate pyrophosphatase: SB49_02850.
XTP => Xanthosine 5'-phosphate. XTP + H2O <=> Xanthosine 5'-phosphate + Diphosphate (R02720, EC 3.6.1.66). Catalysed by XTP/dITP diphosphohydrolase: SB49_05675.
dIDP <=> dITP. ATP + dIDP <=> ADP + dITP (R03530, EC 2.7.4.6). Catalysed by nucleoside-diphosphate kinase: SB49_06620.
dITP => 2'-Deoxyinosine 5'-phosphate. dITP + H2O <=> 2'-Deoxyinosine 5'-phosphate + Diphosphate (R03531, EC 3.6.1.66). Catalysed by XTP/dITP diphosphohydrolase: SB49_05675.
2'-Deoxyinosine 5'-phosphate => Deoxyinosine. 2'-Deoxyinosine 5'-phosphate + H2O <=> Deoxyinosine + Orthophosphate (R12958, EC 3.1.3.5). Catalysed by 5'-nucleotidase: SB49_05395; 5'/3'-nucleotidase: SB49_09680.
Deoxyinosine <=> Hypoxanthine. Deoxyinosine + Orthophosphate <=> Hypoxanthine + 2-Deoxy-D-ribose 1-phosphate (R02748, EC 2.4.2.1). Catalysed by purine-nucleoside phosphorylase: SB49_09785; purine-nucleoside phosphorylase: SB49_02985.
IDP <=> ITP. ATP + IDP <=> ADP + ITP (R00722, EC 2.7.4.6). Catalysed by nucleoside-diphosphate kinase: SB49_06620.
dAMP <=> dADP. ATP + dAMP <=> ADP + dADP (R01547, EC 2.7.4.3). Catalysed by adenylate kinase: SB49_08930.
dAMP => Deoxyadenosine. dAMP + H2O <=> Deoxyadenosine + Orthophosphate (R02088, EC 3.1.3.5). Catalysed by 5'-nucleotidase: SB49_05395; 5'/3'-nucleotidase: SB49_09680.
Deoxyadenosine => dAMP. ATP + Deoxyadenosine <=> ADP + dAMP (R02089, EC 2.7.1.76). Catalysed by deoxyadenosine/deoxycytidine kinase: SB49_15170.
Deoxyadenosine <=> Adenine. Deoxyadenosine + Orthophosphate <=> Adenine + 2-Deoxy-D-ribose 1-phosphate (R02557, EC 2.4.2.1). Catalysed by purine-nucleoside phosphorylase: SB49_09785; purine-nucleoside phosphorylase: SB49_02985.

Name of this pathway: Nucleotide metabolism - Sediminicola sp. YIK13
KEGG pathway syi01232
Class: Pathway map

Modules complete in this genome
Adenine ribonucleotide biosynthesis, IMP => ADP,ATP (M00049)
Guanine ribonucleotide biosynthesis, IMP => GDP,GTP (M00050)
Pyrimidine ribonucleotide biosynthesis, UMP => UDP/UTP,CDP/CTP (M00052)
Deoxyribonucleotide biosynthesis, ADP/GDP/CDP/UDP => dATP/dGTP/dCTP/dUTP (M00053)
